Phospholipid Biosynthesis CL(10:0/16:1(9Z)/20:0/20:1(11Z)) (PW757133)

Organism: Escherichia coli
Category: Metabolic

Description:
Phospholipids are membrane components in E. coli. The major phospholipids of E. coli are phosphatidylethanolamine, phosphatidylglycerol and cardiolipin. All phospholipids contain sn-glycerol-3-phosphate esterified with fatty acids at the sn-1 and sn-2 positions. The reaction starts from a glycerone phosphate (dihydroxyacetone phosphate) produced in glycolysis. The glycerone phosphate is transformed to a sn-glycerol 3-phosphate (glycerol 3 phosphate) by NADPH driven glycerol-3-phosphate dehydrogenase. Sn-glycerol 3-phosphate is transformed to a 1-acyl-sn-glycerol 3-phosphate(1-oleyl-2-lyso-phosphatidate , 1-palmitoylglycerol 3-phosphate , 1-stearoyl-sn-glycerol 3-phosphate). This can be achieve by a sn-glycerol-3-phosphate 1-0-acyltransferase that interacts either with a long-chain acyl-CoA or with an acyl-[acp]. The 1-acyl-sn-glycerol 3-phosphate is transformed into a 1,2-diacyl-sn-glycerol 3-phosphate through a 1-acylglycerol-3-phosphate O-acyltransferase. This compound is then converted into a CPD-diacylglycerol through a CTP (phosphatidate cytididyltransferase. CPD-diacylglycerol can be transformed either to a L-1-phosphatidylserine or a L-1-phosphatidylglycerol-phosphate through a phosphatidylserine synthase or a phosphatidylglycerophosphate synthase respectively. The L-1-phosphatidylserine transforms into L-1-phosphatidylethanolamine through a phosphatidylserine decarboxylase, o the other hand L-1-phosphatidylglycerol-phosphate gets transformed into a L-1-phosphatidyl-glycerol through a phosphatidylglycerophosphatase. These 2 products combines produce a cardiolipin and a ethanolamine. The L-1 phosphatidyl-glycerol can also interact with cardiolipin synthase resulting in a glycerol and a cardiolipin.

References:
PMID 26443744